Exchange and demand reactions in an organism that the file does not name
Subsystem of combine_halo_meta100_iJO1366_gap_fill_with_core_biomass_without_missing_genes (Halo-GEM), a genome-scale metabolic model of an organism that the file does not name. It holds 47 reactions.

Boundary reactions, extracellular space, both ways: Sodium; Cl-; D-Glucose; Urea CH4N2O; Magnesium; Sulfate; Phosphate; Iron (Fe3+); Ammonium; Citrate; Fe2+; Ca2+; Zn2+; Manganese; Co2+; K+; Copper; Ni2+; Molybdate; O2.

Boundary reactions, extracellular space, leaves the system: L-Alanine; L-Cysteine; L-Aspartate; L-Glutamate; L-Phenylalanine; Glycine; L-Histidine; L-Isoleucine; L-Lysine; L-Leucine; L-Methionine; L-Asparagine; L-Proline; L-Glutamine; L-Arginine; L-Serine; L-Threonine; L-Valine; L-Tryptophan; L-Tyrosine; Adenine; Trehalose; L-Lactate; Acetate; Pyruvate; CO2; H2O.